One subsystem of Path2Models BMID000000140608, a genome-scale metabolic model of Streptococcus pyogenes serotype M4 (strain MGAS10750): 2 reactions and 4 genes.
The model assigns no subsystems; reactions are grouped by the KEGG pathway of their KEGG reaction, so a group may be only a fragment of its pathway. Arrows are two-way because the pipeline did not curate directions.

reaction | equation | compartment | EC | gene rule | PMID
O3-acetyl-L-serine:hydrogen-sulfide 2-amino-2-carboxyethyltransferase | acetate + L-cysteine zwitterion <-> O-acetyl-L-serine zwitterion + hydrogen sulfide | intracellular | 2.5.1.47, 2.5.1.49, 2.5.1.65, 4.2.99.8 | MGAS10750_Spy1438 or MetaCyc_GI3S_1505_MONOMER | -
acetyl-CoA:L-serine O-acetyltransferase | CoA + O-acetyl-L-serine zwitterion <-> acetyl-CoA(4-) + L-serine | intracellular | 2.3.1.30 | MGAS10750_Spy1752 or MetaCyc_GI3S_1827_MONOMER | -

Subsystem: Sulfur metabolism